output (mishakula-group/BioEMMA_article): molybdenum cofactor biosynthesis
Organism: an organism or community that the file does not name
3 reactions and 20 genes.

reaction | equation | compartment | EC | gene rule | PMID
ATP phosphohydrolase (protein-secreting) | H2O + ATP -> Phosphate + H+ + ADP | cytosol | 7.1.2.2, 3.6.3.14 | (GJPNBCKF_00052 and GJPNBCKF_02045 and GJPNBCKF_02047) or GJPNBCKF_00548 or GJPNBCKF_00638 or GJPNBCKF_01138 or GJPNBCKF_01402 or GJPNBCKF_01722 or GJPNBCKF_02054 or GJPNBCKF_02519 or GJPNBCKF_02951 or GJPNBCKF_03957 or GJPNBCKF_04008 or GJPNBCKF_04349 | -
ABC-type manganese permease complex | H2O [cytosol] + ATP [cytosol] + Mn2+ [extracellular space] -> Phosphate [cytosol] + H+ [cytosol] + ADP [cytosol] + Mn2+ [cytosol] | several | 3.6.3.35, 3.A.1.15.-, 7.2.2.c | GJPNBCKF_00131 or GJPNBCKF_00168 or GJPNBCKF_00638 or GJPNBCKF_02635 or GJPNBCKF_02799 or GJPNBCKF_03487 | -
ATP phosphohydrolase (molybdate-importing) | H2O [cytosol] + ATP [cytosol] + Molybdate [extracellular space] -> Phosphate [cytosol] + H+ [cytosol] + ADP [cytosol] + Molybdate [cytosol] | several | 7.3.2.5, 3.6.3.29, 3.6.3.35 | GJPNBCKF_00548 or GJPNBCKF_00638 or GJPNBCKF_02195 | -

Genes: GJPNBCKF_00052, GJPNBCKF_02045, GJPNBCKF_02047, GJPNBCKF_00548, GJPNBCKF_00638, GJPNBCKF_01138, GJPNBCKF_01402, GJPNBCKF_01722, GJPNBCKF_02054, GJPNBCKF_02519, GJPNBCKF_02951, GJPNBCKF_03957, GJPNBCKF_04008, GJPNBCKF_04349, GJPNBCKF_00131, GJPNBCKF_00168, GJPNBCKF_02635, GJPNBCKF_02799, GJPNBCKF_03487, GJPNBCKF_02195